JX_bin_16_pep (JianfengLiu1/Biohydrogen_GEMs_iMeta): Folate Metabolism
Organism: an organism or community that the file does not name
10 reactions and 4 genes.
The model file names no subsystems; reactions are grouped by the subsystem or pathway that their identifiers have in BiGG, VMH, KEGG or MetaCyc, so a group may be only a fragment of its pathway.

reaction | equation | compartment | EC | gene rule | PMID
AKP1: Alkaline phosphatase  Dihydroneopterin | 2-Amino-4-hydroxy-6-(erythro-1,2,3-trihydroxypropyl)dihydropteridine triphosphate + 3 H2O → Dihydroneopterin + 2 H+ + 3 Phosphate | cytosol | 3.1.3.1 | - | -
FTHFLi: Formate-tetrahydrofolate ligase | ATP + Formate + 5,6,7,8-Tetrahydrofolate → 10-Formyltetrahydrofolate + ADP + Phosphate | cytosol | 6.3.4.3 | JX_bin_16_GM000272 | -
MTHFC: Methenyltetrahydrofolate cyclohydrolase | H2O + 5,10-Methenyltetrahydrofolate ⇌ 10-Formyltetrahydrofolate + H+ | cytosol | 1.5.1.15, 3.5.4.9 | JX_bin_16_GM000272 | -
GCALDD: Glycolaldehyde dehydrogenase | Glycolaldehyde + H2O + NAD+ → Glycolate + 2 H+ + NADH | cytosol | 1.2.1.21 | - | -
MTHFR2: 5,10-methylenetetrahydrofolate reductase (NADH) | 2 H+ + 5,10-Methylenetetrahydrofolate + NADH → 5-Methyltetrahydrofolate + NAD+ | cytosol | 1.5.1.20 | JX_bin_16_GM001351 | -
MTHFR3: 5 10 methylenetetrahydrofolatereductase  NADPH | 2 H+ + 5,10-Methylenetetrahydrofolate + NADPH → 5-Methyltetrahydrofolate + NADP+ | cytosol | 1.5.1.20 | JX_bin_16_GM001351 | -
FTCD: Formimidoyltransferase cyclodeaminase reversible | 5-Formiminotetrahydrofolate + 2 H+ → 5,10-Methenyltetrahydrofolate + Ammonium | cytosol | 4.3.1.4 | - | -
THFAT: Tetrahydrofolate aminomethyltransferase | H2O + 5,10-Methenyltetrahydrofolate → 5-Formyltetrahydrofolate + H+ | cytosol | 2.1.2.10 | JX_bin_16_GM001512 | -
FTHFCL: 5 formethyltetrahydrofolate cyclo ligase | 5-Formyltetrahydrofolate + ATP → ADP + 5,10-Methenyltetrahydrofolate + Phosphate | cytosol | 6.3.3.2 | JX_bin_16_GM000912 | -
MTHFD: Methylenetetrahydrofolate dehydrogenase (NADP) | 5,10-Methylenetetrahydrofolate + NADP+ ⇌ 5,10-Methenyltetrahydrofolate + NADPH | cytosol | 1.5.1.5 | - | -